One subsystem of L_acidophilus (behzadk/ParaGEM), a genome-scale metabolic model of an organism or community that the file does not name: 6 reactions and 3 genes.
The model file names no subsystems; reactions are grouped by the subsystem or pathway that their identifiers have in BiGG, VMH, KEGG or MetaCyc, so a group may be only a fragment of its pathway.

1. Mevalonate kinase  atp, EC 2.7.1.36
   ATP + R Mevalonate -> ADP + H+ + R 5 Phosphomevalonate  (cytosol)
   Genes: AAV43006_1

2. Phosphomevalonate kinase, EC 2.7.4.2
   ATP + R 5 Phosphomevalonate -> ADP + R 5 Diphosphomevalonate  (cytosol)
   Genes: AAV43008_1

3. Diphosphomevalonate decarboxylase, EC 4.1.1.33
   ATP + R 5 Diphosphomevalonate -> ADP + CO2 + Isopentenyl diphosphate + Phosphate  (cytosol)
   Genes: AAV43007_1

4. Mevalonate kinase  ctp, EC 2.7.1.36
   CTP + R Mevalonate -> CDP + H+ + R 5 Phosphomevalonate  (cytosol)
   Genes: AAV43006_1

5. Mevalonate kinase  gtp, EC 2.7.1.36
   GTP + R Mevalonate -> GDP + H+ + R 5 Phosphomevalonate  (cytosol)
   Genes: AAV43006_1

6. Mevalonate kinase  utp, EC 2.7.1.36
   UTP + R Mevalonate -> H+ + UDP + R 5 Phosphomevalonate  (cytosol)
   Genes: AAV43006_1

Genes: AAV43007_1, AAV43006_1, AAV43008_1

Subsystem: Sterol Biosynthesis